One subsystem of Model Exported from COBRA Toolbox (emilpaulitz/PCM), a genome-scale metabolic model of an organism or community that the file does not name: 3 reactions and 9 genes.

1. GCEA kinase, EC 2.7.1.31
   Adenosine 5-triphosphate + Glycerate -> Adenosine 5-diphosphate + H+, proton + 3-Phosphoglycerate  (chloroplast)

2. RuBisCO, EC 4.1.1.39
   O2, oxygen + Ribulose 1,5-bisphosphate + 3 rubisco carboxylation/oxygenation constraint -> 2 H+, proton + 3-Phosphoglycerate + 2-Phosphoglycolate  (chloroplast)
   Genes: ((lcl_NC_035434.2_prot_XP_035835866.1_1343 or lcl_NC_035443.2_prot_XP_035835821.1_2376 or rbcL_GeneID:4055709_ribulose) and At1g67090) or ((lcl_NC_035434.2_prot_XP_035835866.1_1343 or lcl_NC_035443.2_prot_XP_035835821.1_2376 or rbcL_GeneID:4055709_ribulose) and At5g38410) or ((lcl_NC_035434.2_prot_XP_035835866.1_1343 or lcl_NC_035443.2_prot_XP_035835821.1_2376 or rbcL_GeneID:4055709_ribulose) and At5g38420) or ((lcl_NC_035434.2_prot_XP_035835866.1_1343 or lcl_NC_035443.2_prot_XP_035835821.1_2376 or rbcL_GeneID:4055709_ribulose) and At5g38430)

3. 2-phosphoglycolate phosphohydrolase, EC 3.1.3.18
   H2O, water + 2-Phosphoglycolate -> Orthophosphate + Glycolate  (chloroplast)
   Genes: LOC110940699 or lcl_NC_035437.2_prot_XP_022037946.1_1394

Genes: LOC110940699, lcl_NC_035437.2_prot_XP_022037946.1_1394, lcl_NC_035434.2_prot_XP_035835866.1_1343, lcl_NC_035443.2_prot_XP_035835821.1_2376, rbcL_GeneID:4055709_ribulose, At1g67090, At5g38410, At5g38420, At5g38430

Subsystem: MetaCyc:photorespiration III